Geraniol degradation in Klebsiella pneumoniae UHKPC 52
Subsystem of AGORA2 Klebsiella pneumoniae UHKPC 52, a genome-scale metabolic model of Klebsiella pneumoniae UHKPC 52, version 2.01. It holds 3 reactions and 11 genes.
Reactions are grouped by the subsystem they have in other AGORA2 strains.

1. geranyl-diphosphate diphosphate-lyase [(3R)-linalool-forming] (GDPDPL)
   Geranyl diphosphate + Water ⇌ (3R)-Linalool + Diphosphate  (cytoplasm)
   Genes: Y974_RS01360 or WP_002898432.1

2. geranial:NAD+ oxidoreductase (GRNLOR)
   Water + Nicotinamide adenine dinucleotide + trans-Citral ⇌ Geranic acid + 2 proton + Nicotinamide adenine dinucleotide - reduced  (cytoplasm)
   Genes: WP_002920570.1 or WP_002913227.1 or Y974_RS22320 or Y974_RS12110 or WP_004884666.1

3. 3-hydroxy-5-methylhex-4-enoyl-CoA:NAD+ oxidoreductase (HMHOR)
   3-Hydroxy-5-methylhex-4-enoyl-CoA + Nicotinamide adenine dinucleotide ⇌ 5-Methyl-3-oxo-4-hexenoyl-CoA + proton + Nicotinamide adenine dinucleotide - reduced  (cytoplasm)
   Genes: Y974_RS20985 or Y974_RS17590 or Y974_RS09440 or WP_071526697.1